S76_minglc_871_04-11-2021 (andreas-wagner-uzh/community-assembly-2022): Starch and sucrose metabolism
Organism: an organism or community that the file does not name
3 reactions.
The model file names no subsystems; reactions are grouped by the subsystem or pathway that their identifiers have in BiGG, VMH, KEGG or MetaCyc, so a group may be only a fragment of its pathway.

reaction | equation | compartment | EC | gene rule | PMID
R00028: alpha-D-Glucoside glucohydrolase | H2O + Maltose -> 2 ALPHA-D-GLUCOSE | cytosol | - | - | -
R00306: 1,4-beta-D-Glucan glucohydrolase | H2O + CELB -> 2 D-Glucose | cytosol | - | - | -
R00952: Cellobiose:orthophosphate alpha-D-glucosyltransferase | Phosphate + CELB <-> D-Glucose + Glucose-1-phosphate | cytosol | - | - | -